Staphylococcus_intermedius_ATCC_27335 (opencobra/cobratoolbox): Pentose phosphate pathway
Organism: Staphylococcus intermedius
17 reactions and 15 genes.

- 2-deoxy-D-ribose 5-phosphate(2-) ⇌ acetaldehyde + Glyceraldehyde 3-phosphate in the cytosol. 2-Deoxy-D-ribose-5-phosphate acetaldehyde-lyase, encoded by g.31991.CDS.1135.
- 2-Dehydro-3-deoxy-D-gluconate 6-phosphate ⇌ pyruvate + Glyceraldehyde 3-phosphate in the cytosol. 2-dehydro-3-deoxy-D-gluconate-6-phosphate, encoded by g.31991.CDS.1449 and g.31991.CDS.1449.
- Glyceraldehyde 3-phosphate + Sedoheptulose 7-phosphate ⇌ D-Erythrose 4-phosphate + D-Fructose 6-phosphate in the cytosol. transaldolase (EC 2.2.1.2), encoded by g.31991.CDS.749.
- Sedoheptulose 1,7-bisphosphate ⇌ D-Erythrose 4-phosphate + Dihydroxyacetone phosphate in the cytosol. Sedoheptulose 1,7-bisphosphate D-glyceraldehyde-3-phosphate-lyase (EC 4.1.2, 4.1.2.13), encoded by g.31991.CDS.344.
- D-Erythrose 4-phosphate + D-xylulose 5-phosphate(2-) ⇌ Glyceraldehyde 3-phosphate + D-Fructose 6-phosphate in the cytosol. transketolase (EC 2.2.1.1), encoded by g.31991.CDS.1767.
- alpha-D-Ribose 5-phosphate + D-xylulose 5-phosphate(2-) ⇌ Glyceraldehyde 3-phosphate + Sedoheptulose 7-phosphate in the cytosol. transketolase (EC 2.2.1.1), encoded by g.31991.CDS.1767.
- ATP + Sedoheptulose 7-phosphate → H+ + ADP + Sedoheptulose 1,7-bisphosphate in the cytosol. ATPSedoheptulose 7-phosphate 1-phosphotransferase (EC 2.7.1, 2.7.1.11), encoded by g.31991.CDS.1769 or g.31991.CDS.1170.
- NADP+ + beta-D-glucose 6-phosphate ⇌ H+ + NADPH + 6-phospho-D-glucono-1,5-lactone in the cytosol. beta-D-Glucose-6-phosphateNADP+ 1-oxoreductase (EC 1.1.1.363, 1.1.1.49), encoded by g.31991.CDS.1785.
- NADP+ + D-Glucose 6-phosphate ⇌ H+ + NADPH + 6-phospho-D-glucono-1,5-lactone in the cytosol. glucose 6-phosphate dehydrogenase (EC 1.1.1.363, 1.1.1.49), encoded by g.31991.CDS.1785.
- H2O + 6-phospho-D-glucono-1,5-lactone → H+ + 6-Phospho-D-gluconate in the cytosol. 6-phosphogluconolactonase (EC 3.1.1.31), encoded by g.31991.CDS.837.
- NADP+ + 6-Phospho-D-gluconate → CO2 + NADPH + D-ribulose 5-phosphate(2-) in the cytosol. phosphogluconate dehydrogenase (EC 1.1.1.351, 1.1.1.44), encoded by g.31991.CDS.1711.
- D-ribulose 5-phosphate(2-) ⇌ D-xylulose 5-phosphate(2-) in the cytosol. ribulose 5-phosphate 3-epimerase (EC 5.1.3.1), encoded by g.31991.CDS.597 or g.31991.CDS.381.
- alpha-D-Ribose 5-phosphate ⇌ D-ribulose 5-phosphate(2-) in the cytosol. ribose-5-phosphate isomerase (EC 5.3.1.6), encoded by g.31991.CDS.239.
- NAD+ + 6-Phospho-D-gluconate → NADH + CO2 + D-ribulose 5-phosphate(2-) in the cytosol. phosphogluconate dehydrogenase, NAD-dependent, encoded by g.31991.CDS.1711.
- alpha-D-Ribose 1-phosphate ⇌ alpha-D-Ribose 5-phosphate in the cytosol. phosphopentomutase (EC 5.4.2, 5.4.2.2, 5.4.2.7), no gene assigned.
- ATP + alpha-D-Ribose 5-phosphate ⇌ H+ + AMP + 5-Phospho-alpha-D-ribose 1-diphosphate in the cytosol. phosphoribosylpyrophosphate synthetase (EC 2.7.6.1), encoded by g.31991.CDS.1411 or g.31991.CDS.890.
- ATP + D-ribose → H+ + ADP + alpha-D-Ribose 5-phosphate in the cytosol. ribokinase (EC 2.7.1.15), no gene assigned.